One subsystem of Stanieria-Cyanosphaera (paromita98/RECONSTRUCTION-OF-GENOME-SCALE-METABOLIC-MODEL), a genome-scale metabolic model of Stanieria cyanosphaera: 6 reactions and 3 genes.

- Formaldehyde + 3-Methyl-2-oxobutanoate → 2-Dehydropantoate in the cytosol. 2-dehydropantoate formaldehyde-lyase (3-methyl-2-oxobutanoate-forming) (EC 2.1.2.11), encoded by NC_019748_1_4300835_4301605.
- H2O + 5-10-Methylenetetrahydrofolate + 3-Methyl-2-oxobutanoate ⇌ Tetrahydrofolate + 2-Dehydropantoate in the cytosol. 5,10-Methylenetetrahydrofolate:3-methyl-2-oxobutanoate hydroxymethyltransferase (EC 2.1.2.11), encoded by NC_019748_1_4300835_4301605.
- ATP + beta-Alanine + Pantoate → PPi + 2 H+ + AMP + PAN in the cytosol. (R)-Pantoate:beta-alanine ligase (AMP-forming) (EC 6.3.2.1), encoded by NC_019748_1_4052243_4050717.
- ATP + PAN → H+ + ADP + 4-phosphopantothenate in the cytosol. ATP:pantothenate 4'-phosphotransferase (EC 2.7.1.33), encoded by NC_019748_1_644519_643785.
- ATP + Pantetheine → H+ + ADP + Phosphopantetheine in the cytosol. ATP:pantothenate 4'-phosphotransferase (EC 2.7.1.33), encoded by NC_019748_1_644519_643785.
- ATP + N-Pantothenoylcysteine → H+ + ADP + (R)-4'-Phosphopantothenoyl-L-cysteine in the cytosol. ATP:pantothenate 4'-phosphotransferase (EC 2.7.1.33), encoded by NC_019748_1_644519_643785.

Genes: NC_019748_1_4300835_4301605, NC_019748_1_4052243_4050717, NC_019748_1_644519_643785

Subsystem: phosphopantothenate biosynthesis I